Valine, leucine and isoleucine degradation in an organism or community that the file does not name
Subsystem of Pseudomonas_E_sp__S36_bc31__testmultiplegenomes_RAST_fbamodel_SEED_model (TheMEMOLab/SalmonMicrobialGenomeAtlas_SMGA), a genome-scale metabolic model of an organism or community that the file does not name. It holds 19 reactions and 24 genes.
The model file names no subsystems; reactions are grouped by the subsystem or pathway that their identifiers have in BiGG, VMH, KEGG or MetaCyc, so a group may be only a fragment of its pathway.

1. (2S,3S)-3-hydroxy-2-methylbutanoyl-CoA:NAD+ oxidoreductase (rxn02933_c0), EC 1.1.1.178, 1.1.1.35
   NAD + 2-methyl-3-hydroxy-butyryl-CoA ⇌ NADH + H+ + 2-Methylacetoacetyl-CoA  (cytosol_0)
   Genes: Pseudomonas_E_sp._S36_bc31__testmultiplegenomes.RAST.CDS.62 or Pseudomonas_E_sp._S36_bc31__testmultiplegenomes.RAST.CDS.2274 or Pseudomonas_E_sp._S36_bc31__testmultiplegenomes.RAST.CDS.3864

2. acetyl CoA propanoyl CoA 2 C acetyltransferase (rxn00676_c0), EC 2.3.1.16, 2.3.1.9
   Acetyl-CoA + Propionyl-CoA ⇌ CoA + 2-Methylacetoacetyl-CoA  (cytosol_0)
   Genes: Pseudomonas_E_sp._S36_bc31__testmultiplegenomes.RAST.CDS.63 or Pseudomonas_E_sp._S36_bc31__testmultiplegenomes.RAST.CDS.2276 or Pseudomonas_E_sp._S36_bc31__testmultiplegenomes.RAST.CDS.2275 or Pseudomonas_E_sp._S36_bc31__testmultiplegenomes.RAST.CDS.6097 or Pseudomonas_E_sp._S36_bc31__testmultiplegenomes.RAST.CDS.3432

3. 2 methylpropanoyl CoA enzyme N6 dihydrolipoyllysine S 2 methylpropanoyltransferase (rxn01925_c0), EC 2.3.1.168
   Dihydrolipoamide + Isobutyryl-CoA ⇌ CoA + S-(2-Methylpropionyl)-dihydrolipoamide  (cytosol_0)
   Genes: Pseudomonas_E_sp._S36_bc31__testmultiplegenomes.RAST.CDS.542

4. rxn07431 (rxn07431_c0), EC 1.2.4.4
   Lipoamide + 2-Methyl-1-hydroxypropyl-TPP ⇌ TPP + S-(2-Methylpropionyl)-dihydrolipoamide  (cytosol_0)
   Genes: Pseudomonas_E_sp._S36_bc31__testmultiplegenomes.RAST.CDS.543 and Pseudomonas_E_sp._S36_bc31__testmultiplegenomes.RAST.CDS.544

5. rxn07434 (rxn07434_c0), EC 1.2.4.4
   TPP + H+ + 3MOP → CO2 + 2-Methyl-1-hydroxybutyl-TPP  (cytosol_0)
   Genes: Pseudomonas_E_sp._S36_bc31__testmultiplegenomes.RAST.CDS.543 and Pseudomonas_E_sp._S36_bc31__testmultiplegenomes.RAST.CDS.544

6. rxn07430 (rxn07430_c0), EC 1.2.4.4
   TPP + H+ + 3-Methyl-2-oxobutanoate → CO2 + 2-Methyl-1-hydroxypropyl-TPP  (cytosol_0)
   Genes: Pseudomonas_E_sp._S36_bc31__testmultiplegenomes.RAST.CDS.543 and Pseudomonas_E_sp._S36_bc31__testmultiplegenomes.RAST.CDS.544

7. rxn07432 (rxn07432_c0), EC 1.2.4.4
   TPP + H+ + 4MOP → CO2 + 3-Methyl-1-hydroxybutyl-TPP  (cytosol_0)
   Genes: Pseudomonas_E_sp._S36_bc31__testmultiplegenomes.RAST.CDS.544 and Pseudomonas_E_sp._S36_bc31__testmultiplegenomes.RAST.CDS.543

8. S 3 Hydroxy 3 methylglutaryl CoA hydro lyase trans 3 methylglutaconyl CoA forming (rxn01504_c0), EC 4.2.1.18
   HMG-CoA ⇌ H2O + 3-Methylglutaconyl-CoA  (cytosol_0)
   Genes: Pseudomonas_E_sp._S36_bc31__testmultiplegenomes.RAST.CDS.371

9. L-Isoleucine:2-oxoglutarate aminotransferase (rxn01575_c0), EC 2.6.1.42
   2-Oxoglutarate + L-Isoleucine ⇌ L-Glutamate + 3MOP  (cytosol_0)
   Genes: Pseudomonas_E_sp._S36_bc31__testmultiplegenomes.RAST.CDS.540

10. L-Valine:2-oxoglutarate aminotransferase (rxn00903_c0), EC 2.6.1.42, 2.6.1.6
   2-Oxoglutarate + L-Valine ⇌ L-Glutamate + 3-Methyl-2-oxobutanoate  (cytosol_0)
   Genes: Pseudomonas_E_sp._S36_bc31__testmultiplegenomes.RAST.CDS.540

11. L-Leucine:2-oxoglutarate aminotransferase (rxn00806_c0), EC 2.6.1.42, 2.6.1.6, 2.6.1.67
   2-Oxoglutarate + L-Leucine ⇌ L-Glutamate + 4MOP  (cytosol_0)
   Genes: Pseudomonas_E_sp._S36_bc31__testmultiplegenomes.RAST.CDS.540

12. L-leucine:NAD+ oxidoreductase(deaminating) (rxn00804_c0), EC 1.4.1.9
   H2O + NAD + L-Leucine ⇌ NADH + NH3 + H+ + 4MOP  (cytosol_0)
   Genes: Pseudomonas_E_sp._S36_bc31__testmultiplegenomes.RAST.CDS.3172

13. L-Valine:NAD+ oxidoreductase(deaminating) (rxn01045_c0), EC 1.4.1.-, 1.4.1.23, 1.4.1.9
   H2O + NAD + L-Valine ⇌ NADH + NH3 + H+ + 3-Methyl-2-oxobutanoate  (cytosol_0)
   Genes: Pseudomonas_E_sp._S36_bc31__testmultiplegenomes.RAST.CDS.3172

14. (S)-3-Hydroxyisobutyryl-CoA hydro-lyase (rxn02949_c0), EC 4.2.1.17
   H2O + Methacrylyl-CoA ⇌ (S)-3-Hydroxyisobutyryl-CoA  (cytosol_0)
   Genes: Pseudomonas_E_sp._S36_bc31__testmultiplegenomes.RAST.CDS.5586 or Pseudomonas_E_sp._S36_bc31__testmultiplegenomes.RAST.CDS.2274 or Pseudomonas_E_sp._S36_bc31__testmultiplegenomes.RAST.CDS.3864 or Pseudomonas_E_sp._S36_bc31__testmultiplegenomes.RAST.CDS.1644 or Pseudomonas_E_sp._S36_bc31__testmultiplegenomes.RAST.CDS.62

15. (S)-3-Hydroxyisobutyryl-CoA hydrolase (rxn03433_c0), EC 3.1.2.4
   H2O + (S)-3-Hydroxyisobutyryl-CoA → CoA + H+ + 3-Hydroxyisobutyrate  (cytosol_0)
   Genes: Pseudomonas_E_sp._S36_bc31__testmultiplegenomes.RAST.CDS.2730 or Pseudomonas_E_sp._S36_bc31__testmultiplegenomes.RAST.CDS.1168

16. (2S,3S)-3-Hydroxy-2-methylbutanoyl-CoA hydro-liase (rxn02934_c0), EC 4.2.1.17
   2-methyl-3-hydroxy-butyryl-CoA ⇌ H2O + Tiglyl-CoA  (cytosol_0)
   Genes: Pseudomonas_E_sp._S36_bc31__testmultiplegenomes.RAST.CDS.2274 or Pseudomonas_E_sp._S36_bc31__testmultiplegenomes.RAST.CDS.5586 or Pseudomonas_E_sp._S36_bc31__testmultiplegenomes.RAST.CDS.3864 or Pseudomonas_E_sp._S36_bc31__testmultiplegenomes.RAST.CDS.1644 or Pseudomonas_E_sp._S36_bc31__testmultiplegenomes.RAST.CDS.62

17. 3-Methylbutanoyl-CoA:(acceptor) 2,3-oxidoreductase (rxn02866_c0), EC 1.3.8.4, 1.3.99.10, 1.3.99.3
   FADH2 + Dimethylacryloyl-CoA → FAD + H+ + Isovaleryl-CoA  (cytosol_0)
   Genes: Pseudomonas_E_sp._S36_bc31__testmultiplegenomes.RAST.CDS.373

18. L-Alanine:3-oxopropanoate aminotransferase (rxn02925_c0), EC 2.6.1.18
   L-Alanine + 3-Oxo-2-methylpropanoate ⇌ Pyruvate + L-3-Amino-isobutyrate  (cytosol_0)
   Genes: Pseudomonas_E_sp._S36_bc31__testmultiplegenomes.RAST.CDS.3401 or Pseudomonas_E_sp._S36_bc31__testmultiplegenomes.RAST.CDS.4544 or Pseudomonas_E_sp._S36_bc31__testmultiplegenomes.RAST.CDS.1024

19. 3-Methylcrotonoyl-CoA:carbon-dioxide ligase (ADP-forming) (rxn02889_c0), EC 6.4.1.4
   ATP + H2CO3 + Dimethylacryloyl-CoA → ADP + Phosphate + H+ + 3-Methylglutaconyl-CoA  (cytosol_0)
   Genes: Pseudomonas_E_sp._S36_bc31__testmultiplegenomes.RAST.CDS.370 or Pseudomonas_E_sp._S36_bc31__testmultiplegenomes.RAST.CDS.372

Genes: Pseudomonas_E_sp._S36_bc31__testmultiplegenomes.RAST.CDS.543, Pseudomonas_E_sp._S36_bc31__testmultiplegenomes.RAST.CDS.544, Pseudomonas_E_sp._S36_bc31__testmultiplegenomes.RAST.CDS.2730, Pseudomonas_E_sp._S36_bc31__testmultiplegenomes.RAST.CDS.1168, Pseudomonas_E_sp._S36_bc31__testmultiplegenomes.RAST.CDS.62, Pseudomonas_E_sp._S36_bc31__testmultiplegenomes.RAST.CDS.2274, Pseudomonas_E_sp._S36_bc31__testmultiplegenomes.RAST.CDS.3864, Pseudomonas_E_sp._S36_bc31__testmultiplegenomes.RAST.CDS.542, Pseudomonas_E_sp._S36_bc31__testmultiplegenomes.RAST.CDS.371, Pseudomonas_E_sp._S36_bc31__testmultiplegenomes.RAST.CDS.540, Pseudomonas_E_sp._S36_bc31__testmultiplegenomes.RAST.CDS.3172, Pseudomonas_E_sp._S36_bc31__testmultiplegenomes.RAST.CDS.5586, Pseudomonas_E_sp._S36_bc31__testmultiplegenomes.RAST.CDS.1644, Pseudomonas_E_sp._S36_bc31__testmultiplegenomes.RAST.CDS.373, Pseudomonas_E_sp._S36_bc31__testmultiplegenomes.RAST.CDS.3401, Pseudomonas_E_sp._S36_bc31__testmultiplegenomes.RAST.CDS.4544, Pseudomonas_E_sp._S36_bc31__testmultiplegenomes.RAST.CDS.1024, Pseudomonas_E_sp._S36_bc31__testmultiplegenomes.RAST.CDS.370, Pseudomonas_E_sp._S36_bc31__testmultiplegenomes.RAST.CDS.372, Pseudomonas_E_sp._S36_bc31__testmultiplegenomes.RAST.CDS.63, Pseudomonas_E_sp._S36_bc31__testmultiplegenomes.RAST.CDS.2276, Pseudomonas_E_sp._S36_bc31__testmultiplegenomes.RAST.CDS.2275, Pseudomonas_E_sp._S36_bc31__testmultiplegenomes.RAST.CDS.6097, Pseudomonas_E_sp._S36_bc31__testmultiplegenomes.RAST.CDS.3432